# Cardiolipin Biosynthesis CL(14:0/14:0/14:1(9Z)/14:1(9Z)) (SMP0096178, PW097201)

Organism: Drosophila melanogaster
Category: Metabolite Pathway / Metabolic

## Description
Cardiolipin (CL) is an important component of the inner mitochondrial membrane where it constitutes about 20% of the total lipid composition. It is essential for the optimal function of numerous enzymes that are involved in mitochondrial energy metabolism (Wikipedia). Cardiolipin biosynthesis occurs mainly in the mitochondria, but there also exists an alternative synthesis route for CDP-diacylglycerol that takes place in the endoplasmic reticulum. This second route may supplement this pathway. All membrane-localized enzymes are coloured dark green in the image. First, dihydroxyacetone phosphate (or glycerone phosphate) from glycolysis is used by the cytosolic enzyme glycerol-3-phosphate dehydrogenase [NAD(+)] to synthesize sn-glycerol 3-phosphate. Second, the mitochondrial outer membrane enzyme glycerol-3-phosphate acyltransferase esterifies an acyl-group to the sn-1 position of sn-glycerol 3-phosphate to form 1-acyl-sn-glycerol 3-phosphate (lysophosphatidic acid or LPA). Third, the enzyme 1-acyl-sn-glycerol-3-phosphate acyltransferase converts LPA into phosphatidic acid (PA or 1,2-diacyl-sn-glycerol 3-phosphate) by esterifying an acyl-group to the sn-2 position of the glycerol backbone. PA is then transferred to the inner mitochondrial membrane to continue cardiolipin synthesis. Fourth, magnesium-dependent phosphatidate cytidylyltransferase catalyzes the conversion of PA into CDP-diacylglycerol. Fifth, CDP-diacylglycerol--glycerol-3-phosphate 3-phosphatidyltransferase synthesizes phosphatidylglycerophosphate (PGP). Sixth, phosphatidylglycerophosphatase and protein-tyrosine phosphatase dephosphorylates PGP to form phosphatidylglycerol (PG). Last, cardiolipin synthase catalyzes the synthesis of cardiolipin by transferring a phosphatidyl group from a second CDP-diacylglycerol to PG. It requires a divalent metal cation cofactor.

## Proteins
Phosphatidate cytidylyltransferase (CdsA-RA, B6IDT4); BcDNA.GH07066 (mino, Q9Y137); 1-acyl-sn-glycerol-3-phosphate acyltransferase (Agpat1, Q9VYJ4); Glycerol-3-phosphate dehydrogenase [NAD(+)], cytoplasmic (Gpdh, Q9VML0); CDP-diacylglycerol--glycerol-3-phosphate 3-phosphatidyltransferase (PL D, Q9VE36); Phosphatidylglycerophosphatase and protein-tyrosine phosphatase 1 (PTPMT1, Q9VCI6); Probable cardiolipin synthase (CMP-forming) (CLS, Q9VBN4)

## Metabolites
CDP-DG(14:0/14:0); CDP-DG(14:1(9Z)/14:1(9Z)); CL(14:0/14:0/14:1(9Z)/14:1(9Z)); Coenzyme A; Cytidine monophosphate; Cytidine triphosphate; Dihydroxyacetone phosphate; Glycerol 3-phosphate; Hydrogen Ion; LPA(14:0/0:0); NAD; NADH; PA(14:0/14:0); PG(14:0/14:0); PGP(14:0/14:0); Phosphate; Pyrophosphate; Tetradecanoyl-CoA; Water

## Reactions and transport
1. NADH + Dihydroxyacetone phosphate + Hydrogen Ion => NAD + Glycerol 3-phosphate; catalyst: Glycerol-3-phosphate dehydrogenase [NAD(+)], cytoplasmic (Gpdh)
2. Tetradecanoyl-CoA + Glycerol 3-phosphate => Coenzyme A + LPA(14:0/0:0); catalyst: BcDNA.GH07066 (mino)
3. LPA(14:0/0:0) + Tetradecanoyl-CoA => Coenzyme A + PA(14:0/14:0); catalyst: 1-acyl-sn-glycerol-3-phosphate acyltransferase (Agpat1)
4. Transport: PA(14:0/14:0) [Mitochondrial Outer Membrane] => PA(14:0/14:0) [Mitochondrial Inner Membrane]
5. PA(14:0/14:0) + Cytidine triphosphate => CDP-DG(14:0/14:0) + Pyrophosphate; catalyst: Phosphatidate cytidylyltransferase (CdsA-RA); EC 2.7.7.41
6. CDP-DG(14:0/14:0) + Glycerol 3-phosphate => Cytidine monophosphate + PGP(14:0/14:0); catalyst: CDP-diacylglycerol--glycerol-3-phosphate 3-phosphatidyltransferase (PL D); EC 2.7.8.5
7. Water + PGP(14:0/14:0) => PG(14:0/14:0) + Phosphate; catalyst: Phosphatidylglycerophosphatase and protein-tyrosine phosphatase 1 (PTPMT1)
8. CDP-DG(14:1(9Z)/14:1(9Z)) + PG(14:0/14:0) => Cytidine monophosphate + CL(14:0/14:0/14:1(9Z)/14:1(9Z)); catalyst: Probable cardiolipin synthase (CMP-forming) (CLS)

## Linked pathways
Glycolysis via Dihydroxyacetone phosphate

## References
PMID 21676256, PMID 22409430, PMID 21985965, PMID 10731132, PMID 12537568, PMID 12537572